iCN718 strain model 470.2908: Vitamin B6 metabolism
Organism: Acinetobacter baumannii strain 470.2908
11 reactions and 7 genes.

reaction | equation | compartment | EC | gene rule | PMID
E4PD: Erythrose 4-phosphate dehydrogenase | D-Erythrose 4-phosphate + H2O + NAD+ <=> 4-Phospho-D-erythronate + 2 H+ + NADH | cytosol | 1.2.1.72 | ABAYE2594 | -
PERD: Erythronate 4-phosphate (4per) dehydrogenase | 4-Phospho-D-erythronate + NAD+ <=> H+ + NADH + 2-Oxo-3-hydroxy-4-phosphobutanoate | cytosol | 1.1.1.290 | ABAYE0853 | -
OHPBAT: O-Phospho-4-hydroxy-L-threonine:2-oxoglutarate aminotransferase | L-Glutamate + 2-Oxo-3-hydroxy-4-phosphobutanoate <=> 2-Oxoglutarate + O-Phospho-4-hydroxy-L-threonine | cytosol | 2.6.1.52 | ABAYE0877 | -
4HTHRS: 4-Hydroxy-L-threonine synthase | H2O + O-Phospho-4-hydroxy-L-threonine => 4-Hydroxy-L-threonine + Phosphate | cytosol | 4.2.3, 4.2.3.1 | ABAYE3531 | -
HT44D | H+ + NAD+ + O-Phospho-4-hydroxy-L-threonine => 3-Amino-2-oxopropyl phosphate + CO2 + NADH | cytosol | - | ABAYE0489 | -
P5PSDP | 3-Amino-2-oxopropyl phosphate + 1-deoxy-D-xylulose 5-phosphate + NAD+ => CO2 + 2 H2O + H+ + NADH + Pyridoxine 5'-phosphate + Phosphate | cytosol | - | ABAYE0945 | -
PDX5POi: Pyridoxine 5'-phosphate oxidase | O2 + Pyridoxine 5'-phosphate => Hydrogen peroxide + Pyridoxal 5'-phosphate | cytosol | 1.4.3.5 | ABAYE0168 | -
PYDXPP: Pyridoxal 5-phosphate phosphatase | H2O + Pyridoxal 5'-phosphate => Phosphate + Pyridoxal | cytosol | 3.1.3.74 | - | -
PYDXNO: Pyridoxine oxidase | O2 + Pyridoxine <=> Hydrogen peroxide + Pyridoxal | cytosol | 1.1.3.12, 1.4.3.5 | ABAYE0168 | -
PYDXO: Pyridoxal oxidase | 2 H2O + Ammonium + 0.5 O2 + Pyridoxal <=> 2 Hydrogen peroxide + Pyridoxamine | cytosol | 1.4.3.5 | ABAYE0168 | -
PYAM5PO: Pyridoxamine 5'-phosphate oxidase | H2O + O2 + Pyridoxamine 5'-phosphate => Hydrogen peroxide + Ammonium + Pyridoxal 5'-phosphate | cytosol | 1.4.3.5 | ABAYE0168 | -

Genes: ABAYE2594, ABAYE0853, ABAYE0877, ABAYE3531, ABAYE0168, ABAYE0489, ABAYE0945